Glycolysis / gluconeogenesis in Saccharomyces cerevisiae S288C
Subsystem of Model Exported from COBRA Toolbox (hongzhonglu/yeast_GEM_multi_omics_analysis), a genome-scale metabolic model of Saccharomyces cerevisiae S288C. It holds 25 reactions and 39 genes.

1. mitochondrial alcohol dehydrogenase
   acetaldehyde + H+ + NADH => ethanol + NAD  (cytoplasm)
   Genes: ADH4 or ADH3

2. D-fructose 1-phosphate D-glyceraldehyde-3-phosphate-lyase
   D-fructose 1-phosphate <=> D-glyceraldehyde + dihydroxyacetone phosphate  (cytoplasm)
   Genes: FBA1

3. fructose-bisphosphate aldolase
   D-fructose 1,6-bisphosphate <=> dihydroxyacetone phosphate + glyceraldehyde 3-phosphate  (cytoplasm)
   Genes: FBA1

4. sedoheptulose 1,7-bisphosphate D-glyceraldehyde-3-phosphate-lyase
   sedoheptulose 1,7-bisphosphate <=> D-erythrose 4-phosphate + dihydroxyacetone phosphate  (cytoplasm)
   Genes: FBA1

5. triose-phosphate isomerase
   dihydroxyacetone phosphate <=> glyceraldehyde 3-phosphate  (cytoplasm)
   Genes: TPI1

6. glyceraldehyde-3-phosphate dehydrogenase
   glyceraldehyde 3-phosphate + NAD + phosphate <=> 1,3-bisphospho-D-glycerate + H+ + NADH  (cytoplasm)
   Genes: TDH3 or TDH1 or TDH2

7. diphosphoglyceromutase
   1,3-bisphospho-D-glycerate <=> 2,3-bisphospho-D-glyceric acid + H+  (cytoplasm)
   Genes: GPM1

8. phosphoglycerate kinase
   1,3-bisphospho-D-glycerate + ADP <=> 3-phosphonato-D-glycerate(3-) + ATP  (cytoplasm)
   Genes: PGK1

9. phosphoglycerate mutase
   3-phosphonato-D-glycerate(3-) <=> 2-phospho-D-glyceric acid  (cytoplasm)
   Genes: YOR283W or GPM1

10. enolase
   2-phospho-D-glyceric acid <=> H2O + phosphoenolpyruvate  (cytoplasm)
   Genes: ERR2 or ENO1 or ENO2 or ERR3 or ERR1

11. pyruvate kinase
   ADP + H+ + phosphoenolpyruvate => ATP + pyruvate  (cytoplasm)
   Genes: CDC19 or PYK2

12. pyruvate decarboxylase
   H+ + pyruvate => acetaldehyde + carbon dioxide  (cytoplasm)
   Genes: PDC6 or PDC1 or PDC5

13. aldehyde dehydrogenase (acetaldehyde, NADP)
   acetaldehyde + H2O + NADP(+) => acetate + 2 H+ + NADPH  (cytoplasm)
   Genes: ALD6

14. pyruvate decarboxylase (acetoin-forming)
   acetaldehyde + H+ + pyruvate => (R)-acetoin + carbon dioxide  (cytoplasm)
   Genes: PDC6 or PDC1 or PDC5

15. alcohol dehydrogenase, (acetaldehyde to ethanol)
   acetaldehyde + H+ + NADH => ethanol + NAD  (cytoplasm)
   Genes: ADH5 or ADH1

16. hexokinase (D-fructose:ATP)
   ATP + D-fructose => ADP + D-fructose 6-phosphate + H+  (cytoplasm)
   Genes: NGK1 or HXK1 or HXK2

17. glucose-6-phosphate isomerase
   D-glucose 6-phosphate <=> D-fructose 6-phosphate  (cytoplasm)
   Genes: PGI1
   Note: alternative MetaNetX ID MNXR130328 (PR #220)

18. phosphofructokinase
   ATP + D-fructose 6-phosphate => ADP + D-fructose 1,6-bisphosphate + H+  (cytoplasm)
   Genes: PFK1 and PFK2

19. hexokinase (D-glucose:ATP)
   ATP + D-glucose => ADP + D-glucose 6-phosphate + H+  (cytoplasm)
   Genes: NGK1 or GLK1 or HXK1 or HXK2 or EMI2

20. hexokinase (D-mannose:ATP)
   ATP + D-mannose => ADP + D-mannose 6-phosphate + H+  (cytoplasm)
   Genes: NGK1 or HXK1 or HXK2

21. phosphoenolpyruvate carboxykinase
   ATP + oxaloacetate => ADP + carbon dioxide + phosphoenolpyruvate  (cytoplasm)
   Genes: PCK1

22. pyruvate dehydrogenase
   coenzyme A + NAD + pyruvate => acetyl-CoA + carbon dioxide + NADH  (cytoplasm)
   Genes: PDB1 and PDA1 and LPD1 and PDX1 and LAT1

23. alpha-D-Glucose 6-phosphate ketol-isomerase
   alpha-D-Glucose 6-phosphate <=> beta-D-Glucose 6-phosphate  (cytoplasm)
   Genes: YMR099C
   Note: added after new annotation (PR #142)

24. phosphofructokinase (s7p)
   ATP + sedoheptulose 7-phosphate => ADP + H+ + sedoheptulose 1,7-bisphosphate  (cytoplasm)
   Genes: PFK1 and PFK2

25. sedoheptulose bisphosphatase
   H2O + sedoheptulose 1,7-bisphosphate => phosphate + sedoheptulose 7-phosphate  (cytoplasm)
   Genes: SHB17
   Note: model.S(610,855) curated (PR #222)

Genes: ADH4, ADH3, ALD6, FBA1, GPM1, ERR2, ENO1, ENO2, ERR3, ERR1, PGI1, TDH3, TDH1, TDH2, NGK1, HXK1, HXK2, GLK1, EMI2, PCK1, PFK1, PFK2, PGK1, YOR283W, PDC6, PDC1, PDC5, PDB1, PDA1, LPD1, PDX1, LAT1, CDC19, PYK2, TPI1, ADH5, ADH1, SHB17, YMR099C